oleate beta-oxidation in an organism or community that the file does not name
Subsystem of filtered-Reactions.tbl (DriesClose/Validation-PaRMMoSaHN), a genome-scale metabolic model of an organism or community that the file does not name. It holds 20 reactions and 2 genes.

- CoA + 3-Oxoadipyl-CoA → Acetyl-CoA + Succinyl-CoA in the cytosol. Succinyl-CoA:acetyl-CoA C-acyltransferase (EC 2.3.1.9, 2.3.1.16), encoded by EABAIN_08110 or EABAIN_09725.
- 2 Acetyl-CoA ⇌ CoA + Acetoacetyl-CoA in the cytosol. Acetyl-CoA:acetyl-CoA C-acetyltransferase (EC 2.3.1.16, 2.3.1.9), encoded by EABAIN_08110 or EABAIN_09725.
- Acetyl-CoA + Propionyl-CoA ⇌ CoA + 2-Methylacetoacetyl-CoA in the cytosol. acetyl-CoA:propanoyl-CoA 2-C-acetyltransferase (EC 2.3.1.9, 2.3.1.16), encoded by EABAIN_08110 or EABAIN_09725.
- Acetyl-CoA + Butyryl-CoA ⇌ CoA + 3-Oxohexanoyl-CoA in the cytosol. butanoyl-CoA:acetyl-CoA C-butanoyltransferase (EC 2.3.1.9, 2.3.1.16), encoded by EABAIN_08110 or EABAIN_09725.
- Acetyl-CoA + Octanoyl-CoA ⇌ CoA + 3-Oxodecanoyl-CoA in the cytosol. Octanoyl-CoA:acetyl-CoA C-acyltransferase (EC 2.3.1.9, 2.3.1.16), encoded by EABAIN_08110 or EABAIN_09725.
- Acetyl-CoA + Myristoyl-CoA ⇌ CoA + 3-Oxopalmitoyl-CoA in the cytosol. myristoyl-CoA:acetylCoA C-myristoyltransferase (EC 2.3.1.9, 2.3.1.16), encoded by EABAIN_08110 or EABAIN_09725.
- Acetyl-CoA + Decanoyl-CoA ⇌ CoA + 3-Oxododecanoyl-CoA in the cytosol. Decanoyl-CoA:acetyl-CoA C-acyltransferase (EC 2.3.1.9, 2.3.1.16), encoded by EABAIN_08110 or EABAIN_09725.
- Acetyl-CoA + Hexanoyl-CoA ⇌ CoA + 3-Oxooctanoyl-CoA in the cytosol. Hexanoyl-CoA:acetyl-CoA C-acyltransferase (EC 2.3.1.9, 2.3.1.16), encoded by EABAIN_08110 or EABAIN_09725.
- CoA + Benzoyl acetyl-CoA ⇌ H+ + Acetyl-CoA + Benzoyl-CoA in the cytosol. rxn03796 (EC 2.3.1.9, 2.3.1.16), encoded by EABAIN_08110 or EABAIN_09725.
- Acetyl-CoA + Acyl-CoA ⇌ CoA + 3-Oxoacyl-CoA in the cytosol. Acyl-CoA:acetyl-CoA C-acyltransferase (EC 2.3.1.9, 2.3.1.16), encoded by EABAIN_08110 or EABAIN_09725.
- Acetyl-CoA + Lauroyl-CoA ⇌ CoA + 3-Oxotetradecanoyl-CoA in the cytosol. Lauroyl-CoA:acetyl-CoA C-acyltransferase (EC 2.3.1.9, 2.3.1.16), encoded by EABAIN_08110 or EABAIN_09725.
- Acetyl-CoA + OPC6-CoA ⇌ CoA + 3-Oxo-OPC8-CoA in the cytosol. rxn07681 (EC 2.3.1.9, 2.3.1.16), encoded by EABAIN_08110 or EABAIN_09725.
- Acetyl-CoA + OPC4-CoA ⇌ CoA + 3-Oxo-OPC6-CoA in the cytosol. rxn07685 (EC 2.3.1.9, 2.3.1.16), encoded by EABAIN_08110 or EABAIN_09725.
- Acetyl-CoA + (+)-7-Isojasmonic acid CoA ⇌ CoA + 3-Oxo-OPC4-CoA in the cytosol. rxn07689 (EC 2.3.1.9, 2.3.1.16), encoded by EABAIN_08110 or EABAIN_09725.
- Acetyl-CoA + (4Z,7Z,10Z,13Z,16Z,19Z)-Docosahexaenoyl-CoA ⇌ CoA + (6Z,9Z,12Z,15Z,18Z,21Z)-3-Oxotetracosahexa-6,9,12,15,18,21-enoyl-CoA in the cytosol. rxn07727 (EC 2.3.1.9, 2.3.1.16), encoded by EABAIN_08110 or EABAIN_09725.
- Acetyl-CoA + (4Z,7Z,10Z,13Z,16Z)-Docosapentaenoyl-CoA ⇌ CoA + (6Z,9Z,12Z,15Z,18Z)-3-Oxotetracosapenta-6,9,12,15,18-enoyl-CoA in the cytosol. rxn07743 (EC 2.3.1.9, 2.3.1.16), encoded by EABAIN_08110 or EABAIN_09725.
- CoA + 7-Methyl-3-oxo-6-octenoyl-CoA ⇌ Acetyl-CoA + 5-Methylhex-4-enoyl-CoA in the cytosol. 7-methyl-3-oxo-6-octenoyl-CoA:acetyl-CoA C-acyltransferase (EC 2.3.1.9, 2.3.1.16), encoded by EABAIN_08110 or EABAIN_09725.
- CoA + 5-Methyl-3-oxo-4-hexenoyl-CoA ⇌ H+ + Acetyl-CoA + Dimethylacryloyl-CoA in the cytosol. 3-methylcrotonyl-CoA:acetyl-CoA C-acyltransferase (EC 2.3.1.9, 2.3.1.16), encoded by EABAIN_08110 or EABAIN_09725.
- CoA + 3alpha,7alpha-Dihydroxy-5beta-24-oxocholestanoyl-CoA → Propionyl-CoA + Chenodeoxyglycocholoyl-CoA in the cytosol. acetyl-CoA C-acyltransferase, putative / 3-ketoacyl-CoA thiolase, putative (EC 2.3.1.9, 2.3.1.16), encoded by EABAIN_08110 or EABAIN_09725.
- CoA + 3-Oxostearoyl-CoA → H+ + Acetyl-CoA + Palmitoyl-CoA in the cytosol. 3-ketoacyl-CoA thiolase (EC 2.3.1.9, 2.3.1.16), encoded by EABAIN_08110 or EABAIN_09725.